A KEGG organism pathway
Organism: Mycobacterium tuberculosis CDC1551 (Prokaryotes > Bacteria > Actinomycetota > Mycobacterium)
Projected from a reference pathway through KEGG orthologs, so not all of it need apply to this organism.

Reaction sequence 1
(1) Pyruvate + Thiamin diphosphate => 2-(alpha-Hydroxyethyl)thiamine diphosphate. Pyruvate + Thiamin diphosphate <=> 2-(alpha-Hydroxyethyl)thiamine diphosphate + CO2 (R00014, EC 1.2.4.1). Catalysed by pyruvate dehydrogenase E1 component: aceE (MT2301).
(2) 2-(alpha-Hydroxyethyl)thiamine diphosphate + Enzyme N6-(lipoyl)lysine <=> [Dihydrolipoyllysine-residue acetyltransferase] S-acetyldihydrolipoyllysine + Thiamin diphosphate (R03270, EC 1.2.4.1). Catalysed by pyruvate dehydrogenase E1 component: aceE.
(3) [Dihydrolipoyllysine-residue acetyltransferase] S-acetyldihydrolipoyllysine <=> Acetyl-CoA + Enzyme N6-(dihydrolipoyl)lysine. Acetyl-CoA + Enzyme N6-(dihydrolipoyl)lysine <=> CoA + [Dihydrolipoyllysine-residue acetyltransferase] S-acetyldihydrolipoyllysine (R02569, EC 2.3.1.12). Catalysed by pyruvate dehydrogenase E2 component (dihydrolipoyllysine-residue acetyltransferase): MT2272.
  Alternative to steps 1-3: Pyruvate => Acetyl-CoA. Pyruvate + CoA + NAD+ <=> Acetyl-CoA + CO2 + NADH + H+ (R00209, EC 1.2.1.104). Catalysed by pyruvate dehydrogenase E1 component: aceE; dihydrolipoyl dehydrogenase: lpdA-1 (MT0478); pyruvate dehydrogenase E2 component (dihydrolipoyllysine-residue acetyltransferase): MT2272. Alternatively: 2 Reduced ferredoxin + Acetyl-CoA + CO2 + 2 H+ <=> 2 Oxidized ferredoxin + Pyruvate + CoA (R01196, EC 1.2.7.11). Catalysed by 2-oxoglutarate/2-oxoacid ferredoxin oxidoreductase subunit alpha: MT2530; 2-oxoglutarate/2-oxoacid ferredoxin oxidoreductase subunit beta: MT2529.
(4) Enzyme N6-(dihydrolipoyl)lysine <=> Enzyme N6-(lipoyl)lysine. Enzyme N6-(dihydrolipoyl)lysine + NAD+ <=> Enzyme N6-(lipoyl)lysine + NADH + H+ (R07618, EC 1.8.1.4). Catalysed by dihydrolipoyl dehydrogenase: lpdA-1.

Reaction sequence 2
(1) Acetyl-CoA <=> Acetyl phosphate. Acetyl-CoA + Orthophosphate <=> CoA + Acetyl phosphate (R00230, EC 2.3.1.8). Catalysed by phosphate acetyltransferase: pta (MT0421).
(2) Acetyl phosphate <=> Acetate. ATP + Acetate <=> ADP + Acetyl phosphate (R00315, EC 2.7.2.1). Catalysed by acetate kinase: ackA (MT0422).

Further reactions
  Pyruvate <=> Phosphoenolpyruvate. ATP + Pyruvate + Orthophosphate <=> AMP + Phosphoenolpyruvate + Diphosphate (R00206, EC 2.7.9.1). Catalysed by pyruvate, orthophosphate dikinase: MT1159.
  Oxaloacetate <=> (S)-Malate. (S)-Malate + NAD+ <=> Oxaloacetate + NADH + H+ (R00342, EC 1.1.1.37). Catalysed by malate dehydrogenase: mdh (MT1278).
  Phosphoenolpyruvate => Pyruvate. ATP + Pyruvate <=> ADP + Phosphoenolpyruvate (R00200, EC 2.7.1.40). Catalysed by pyruvate kinase: pyk (MT1653).
  Acetyl phosphate => Acetate. Acetyl phosphate + H2O <=> Acetate + Orthophosphate (R00317, EC 3.6.1.7). Catalysed by acylphosphatase: MT2991.
  Acetate <=> Acetyl adenylate. ATP + Acetate <=> Diphosphate + Acetyl adenylate (R00316, EC 6.2.1.1). Catalysed by acetyl-CoA synthetase: acs (MT3768).
  Acetyl adenylate <=> Acetyl-CoA. Acetyl adenylate + CoA <=> AMP + Acetyl-CoA (R00236, EC 6.2.1.1). Catalysed by acetyl-CoA synthetase: acs.
  Acetyl-CoA => Acetoacetyl-CoA. 2 Acetyl-CoA <=> CoA + Acetoacetyl-CoA (R00238, EC 2.3.1.16, 2.3.1.9). Catalysed by acetyl-CoA C-acetyltransferase: MT0257, MT0882, MT0939, MT1104, phbA (MT1365), MT3623, MT3650, MT3660.
  Acetyl-CoA => (S)-Malate. (S)-Malate + CoA <=> Acetyl-CoA + H2O + Glyoxylate (R00472, EC 2.3.3.9). Catalysed by malate synthase: aceB (MT1885).
  (S)-Malate <=> Pyruvate. (S)-Malate + NAD+ <=> Pyruvate + CO2 + NADH + H+ (R00214, EC 1.1.1.38). Catalysed by malate dehydrogenase (oxaloacetate-decarboxylating): sfcA (MT2394).
  Pyruvate => Oxaloacetate. ATP + Pyruvate + HCO3- <=> ADP + Orthophosphate + Oxaloacetate (R00344, EC 6.4.1.1). Catalysed by pyruvate carboxylase: pca (MT3045).
  Acetyl-CoA => Malonyl-CoA. ATP + Acetyl-CoA + HCO3- <=> ADP + Orthophosphate + Malonyl-CoA (R00742, EC 6.4.1.2). Catalysed by acetyl-CoA carboxylase biotin carboxyl carrier protein: MT3317; acetyl-CoA/propionyl-CoA/long-chain acyl-CoA carboxylase, biotin carboxylase, biotin carboxyl carrier protein: bccA-3 (MT3384); acetyl-CoA/propionyl-CoA carboxylase carboxyl transferase subunit: pccB-2 (MT2307).
  Acetyl-CoA => alpha-Isopropylmalate. alpha-Isopropylmalate + CoA <=> Acetyl-CoA + 3-Methyl-2-oxobutanoic acid + H2O (R01213, EC 2.3.3.13). Catalysed by 2-isopropylmalate synthase: leuA (MT3813).
  Phosphoenolpyruvate => Pyruvate. Nucleoside triphosphate + Pyruvate <=> NDP + Phosphoenolpyruvate (R02320, EC 2.7.1.40). Catalysed by pyruvate kinase: pyk.
  Oxaloacetate <=> Phosphoenolpyruvate. GTP + Oxaloacetate <=> GDP + Phosphoenolpyruvate + CO2 (R00431, EC 4.1.1.32). Catalysed by phosphoenolpyruvate carboxykinase (GTP): pckA (MT0221).
  Oxaloacetate <=> Phosphoenolpyruvate. ITP + Oxaloacetate <=> IDP + Phosphoenolpyruvate + CO2 (R00726, EC 4.1.1.32). Catalysed by phosphoenolpyruvate carboxykinase (GTP): pckA.
  (S)-Malate <=> Fumarate. (S)-Malate <=> Fumarate + H2O (R01082, EC 4.2.1.2). Catalysed by fumarate hydratase, class II: fum (MT1130).
  Fumarate => Succinate. Quinone + Succinate <=> Hydroquinone + Fumarate (R02164, EC 1.3.5.1). Catalysed by succinate dehydrogenase flavoprotein subunit: frdA (MT1603); succinate dehydrogenase iron-sulfur subunit: frdB (MT1604); succinate dehydrogenase subunit C: frdC (MT1605); succinate dehydrogenase subunit D: frdD (MT1606).
  (S)-Malate <=> Oxaloacetate. (S)-Malate + FAD <=> Oxaloacetate + FADH2 (R01257, EC 1.1.5.4). Catalysed by malate dehydrogenase (quinone): yojH (MT2918).
  (S)-Lactate => Pyruvate. (S)-Lactate + 2 Ferricytochrome c <=> Pyruvate + 2 Ferrocytochrome c + 2 H+ (R00196, EC 1.1.2.3). Catalysed by L-lactate dehydrogenase (cytochrome): lldD (MT1921).
  Ethanol <=> Acetaldehyde. Ethanol + NADP+ <=> Acetaldehyde + NADPH + H+ (R00746, EC 1.1.1.2). Catalysed by alcohol dehydrogenase (NADP+): adh (MT3130).
  Acetaldehyde <=> Acetyl-CoA. Acetaldehyde + CoA + NAD+ <=> Acetyl-CoA + NADH + H+ (R00228, EC 1.2.1.10). Catalysed by acetaldehyde dehydrogenase: mhpF (MT3639).
  Acetaldehyde <=> Acetate. Acetaldehyde + NAD+ + H2O <=> Acetate + NADH + H+ (R00710, EC 1.2.1.3). Catalysed by aldehyde dehydrogenase (NAD+): MT0155, MT0233, MT0792.
  Acetaldehyde <=> Acetate. Acetaldehyde + NADP+ + H2O <=> Acetate + NADPH + H+ (R00711, EC 1.2.1.-). Catalysed by aldehyde dehydrogenase: MT0474.
  Ethanol <=> Acetaldehyde. Ethanol + NAD+ <=> Acetaldehyde + NADH + H+ (R00754, EC 1.1.1.1). Catalysed by alcohol dehydrogenase: MT1581; S-(hydroxymethyl)glutathione dehydrogenase / alcohol dehydrogenase: MT0786; alcohol dehydrogenase, propanol-preferring: MT1911.
  (R)-S-Lactoylglutathione => (R)-Lactate. (R)-S-Lactoylglutathione + H2O <=> Glutathione + (R)-Lactate (R01736, EC 3.1.2.6). Catalysed by hydroxyacylglutathione hydrolase: MT2658.

Compounds on the reference map, across all species
(R)-2-Hydroxybutane-1,2,4-tricarboxylate; (R)-S-Lactoylglutathione; 2-Hydroxyethylenedicarboxylate; 2-(alpha-Hydroxyethyl)thiamine diphosphate; Enzyme N6-(lipoyl)lysine; Enzyme N6-(dihydrolipoyl)lysine; [Dihydrolipoyllysine-residue acetyltransferase] S-acetyldihydrolipoyllysine

Name of this pathway: Pyruvate metabolism - Mycobacterium tuberculosis CDC1551
KEGG pathway mtc00620
Class: Metabolism > Carbohydrate metabolism

Modules complete in this genome
  Phosphate acetyltransferase-acetate kinase pathway, acetyl-CoA => acetate (M00579)
  Pyruvate oxidation, pyruvate => acetyl-CoA (M00307)

Related pathways
  Alanine, aspartate and glutamate metabolism; Glycine, serine and threonine metabolism; Valine, leucine and isoleucine biosynthesis; Glyoxylate and dicarboxylate metabolism; Nicotinate and nicotinamide metabolism
